One subsystem of Lactobacillus delbrueckii subsp. bulgaricus CNCM I-1632 (Tjmoutinho/Lactobacillus), a genome-scale metabolic model of Lactobacillus delbrueckii subsp. bulgaricus: 4 reactions and 5 genes.
The model file names no subsystems; reactions are grouped by the subsystem or pathway that their identifiers have in BiGG, VMH, KEGG or MetaCyc, so a group may be only a fragment of its pathway.

reaction | equation | compartment | EC | gene rule | PMID
Palmitoyl-CoA:retinol O-acyltransferase | Palmitoyl-CoA + Retinol <=> CoA + Retinol palmitate | cytosol | 2.3.1.76 | 1042399_._3_._peg_._450 | -
Acyl-CoA:retinol O-acyltransferase | Retinol + Acyl-CoA <=> CoA + H+ + Retinyl ester | cytosol | 2.3.1.76 | 1042399_._3_._peg_._450 | -
Retinol:NAD+ oxidoreductase | NAD + Retinol <=> NADH + H+ + Retinal | cytosol | 1.1.1.1, 1.1.1.105 | 1042399_._3_._peg_._1717 or 1042399_._3_._peg_._899 or 1042399_._3_._peg_._900 or 1042399_._3_._peg_._901 | -
Palmitoyl-CoA:retinol O-acyltransferase | Palmitoyl-CoA + 11-cis-Retinol <=> CoA + 11-cis-Retinyl palmitate | cytosol | 2.3.1.76 | 1042399_._3_._peg_._450 | -

Genes: 1042399_._3_._peg_._450, 1042399_._3_._peg_._1717, 1042399_._3_._peg_._899, 1042399_._3_._peg_._900, 1042399_._3_._peg_._901

Subsystem: Retinol metabolism